Cardiolipin Biosynthesis CL(i-14:0/15:0/i-16:0/21:0) (PW234924)

Organism: Homo sapiens
Category: Metabolic

Summary:
Cardiolipin (CL) is an important component of the inner mitochondrial membrane where it constitutes about 20% of the total lipid composition. It is essential for the optimal function of numerous enzymes that are involved in mitochondrial energy metabolism (Wikipedia). Cardiolipin biosynthesis occurs mainly in the mitochondria, but there also exists an alternative synthesis route for CDP-diacylglycerol that takes place in the endoplasmic reticulum. This second route may supplement this pathway. All membrane-localized enzymes are coloured dark green in the image. First, dihydroxyacetone phosphate (or glycerone phosphate) from glycolysis is used by the cytosolic enzyme glycerol-3-phosphate dehydrogenase [NAD(+)] to synthesize sn-glycerol 3-phosphate. Second, the mitochondrial outer membrane enzyme glycerol-3-phosphate acyltransferase esterifies an acyl-group to the sn-1 position of sn-glycerol 3-phosphate to form 1-acyl-sn-glycerol 3-phosphate (lysophosphatidic acid or LPA). Third, the enzyme 1-acyl-sn-glycerol-3-phosphate acyltransferase converts LPA into phosphatidic acid (PA or 1,2-diacyl-sn-glycerol 3-phosphate) by esterifying an acyl-group to the sn-2 position of the glycerol backbone. PA is then transferred to the inner mitochondrial membrane to continue cardiolipin synthesis. Fourth, magnesium-dependent phosphatidate cytidylyltransferase catalyzes the conversion of PA into CDP-diacylglycerol. Fifth, CDP-diacylglycerol--glycerol-3-phosphate 3-phosphatidyltransferase synthesizes phosphatidylglycerophosphate (PGP). Sixth, phosphatidylglycerophosphatase and protein-tyrosine phosphatase dephosphorylates PGP to form phosphatidylglycerol (PG). Last, cardiolipin synthase catalyzes the synthesis of cardiolipin by transferring a phosphatidyl group from a second CDP-diacylglycerol to PG. It requires a divalent metal cation cofactor.

Proteins:
Glycerol-3-phosphate dehydrogenase [NAD(+)], cytoplasmic (GPD1, P21695); 1-Acyl-sn-glycerol-3-phosphate acyltransferase epsilon (AGPAT5, Q9NUQ2); Phosphatidate cytidylyltransferase 2 (CDS2, O95674); CDP-diacylglycerol--glycerol-3-phosphate 3-phosphatidyltransferase, mitochondrial (PGS1, Q32NB8); Phosphatidylglycerophosphatase and protein-tyrosine phosphatase 1 (PTPMT1, Q8WUK0); Cardiolipin synthase (CRLS1, Q9UJA2); Glycerol-3-phosphate acyltransferase

Genes in the diagram:
GPAM

Metabolites:
Coenzyme A; Cytidine monophosphate; Cytidine triphosphate; Dihydroxyacetone phosphate; Glycerol 3-phosphate; Hydrogen Ion; Isotetradecanoyl-CoA; LysoPA(i-14:0/0:0); NAD; NADH; Pentadecanoyl-CoA; PG(16:0/16:0); Phosphate; Pyrophosphate; Water

Reactions among these elements:
1. Dihydroxyacetone phosphate + NADH => Glycerol 3-phosphate + NAD; catalysed by Glycerol-3-phosphate dehydrogenase [NAD(+)], cytoplasmic (GPD1)
2. Isotetradecanoyl-CoA + Glycerol 3-phosphate => Coenzyme A + LysoPA(i-14:0/0:0); catalysed by Glycerol-3-phosphate acyltransferase (GPAM)

References:
PMID 16678169, PMID 21173190, PMID 22409430, PMID 18238778, PMID 16460752